AGORA2 Bacteroides uniformis CL03T12C37: Others
Organism: Bacteroides uniformis CL03T12C37
4 reactions and 5 genes.

- Oxalureate + phosphate -> Carbamoyl phosphate + Oxamate in the cytosol. oxamate transcarbamoylase (EC 2.1.3.5), encoded by HMPREF1073_RS13315.
- NADP+ + Protein dithiol <-> H+ + NADPH + Protein disulfide in the cytosol. NADPH protein-disulfide oxidoreductase, encoded by HMPREF1073_RS02405.
- ATP + Dephospho-CoA + H+ <-> Adenine + 2-(5-triphosphoribosyl)-3-dephospho-CoA in the cytosol. triphosphoribosyl-dephospho-CoA synthase, encoded by upp [WP_005830723.1] or HMPREF1073_RS14590.
- H2O + Peptide-L-methionine + Oxidized thioredoxin <-> Peptide-L-methionine (R)-S-oxide + Reduced thioredoxin in the cytosol. Peptide-methionine thioredoxin-disulfide S-oxidoreductase, encoded by HMPREF1073_RS01140.